Model Exported from COBRA Toolbox (hzauzqy/Exogenous-Nutrients): Lysine biosynthesis
Organism: Pseudomonas aeruginosa PAO1
8 reactions and 8 genes.
The model file names no subsystems; reactions are grouped by the subsystem or pathway that their identifiers have in BiGG, VMH, KEGG or MetaCyc, so a group may be only a fragment of its pathway.

1. 2,3,4,5-Tetrahydrodipicolinate:NADP+ oxidoreductase, EC 1.3.1.26
   NADP + tetrahydrodipicolinate <=> NADPH + H+ + Dihydrodipicolinate  (cytosol)
   Genes: dapB

2. N-Succinyl-LL-2,6-diaminoheptanedioate amidohydrolase, EC 3.5.1.18
   H2O + N-Succinyl-L-2,6-diaminopimelate <=> Succinate + LL-2,6-Diaminopimelate  (cytosol)
   Genes: dapE

3. LL-2,6-Diaminoheptanedioate 2-epimerase, EC 5.1.1.7
   LL-2,6-Diaminopimelate <=> meso-2,6-Diaminopimelate  (cytosol)
   Genes: dapF

4. UDP-N-acetylmuramoyl-L-alanyl-D-glutamate:meso-2,6-, EC 6.3.2.13
   ATP + meso-2,6-Diaminopimelate + UDP-N-acetylmuramoyl-L-alanyl-D-glutamate => ADP + Phosphate + H+ + UDP-N-acetylmuramoyl-L-alanyl-D-gamma-glutamyl-meso-2-6-diaminopimelate  (cytosol)
   Genes: murE

5. UDP-N-acetylmuramoyl-L-alanyl-D-glutamyl-meso-2,6-, EC 6.3.2.10, 6.3.2.15
   ATP + UDP-N-acetylmuramoyl-L-alanyl-D-gamma-glutamyl-meso-2-6-diaminopimelate + Ala-Ala => ADP + Phosphate + H+ + UDP-N-acetylmuramoyl-L-alanyl-D-glutamyl-6-carboxy-L-lysyl-D-alanyl- D-alanine  (cytosol)
   Genes: murF

6. meso-2,6-Diaminoheptanedioate carboxy-lyase, EC 4.1.1.20
   H+ + meso-2,6-Diaminopimelate => CO2 + L-Lysine  (cytosol)
   Genes: lysA

7. N-Succinyl-L-2,6-diaminoheptanedioate:2-ocoglytarate, EC 2.6.1.17
   2-Oxoglutarate + N-Succinyl-L-2,6-diaminopimelate <=> L-Glutamate + N-Succinyl-L-2-amino-6-oxopimelate  (cytosol)
   Genes: PA3659

8. Succinyl-CoA:2,3,4,5-tetrahydropyridine-2,6-dicarboxylate, EC 2.3.1.117
   H2O + Succinyl-CoA + tetrahydrodipicolinate => CoA + N-Succinyl-L-2-amino-6-oxopimelate  (cytosol)
   Genes: dapD

Genes: dapB, dapE, PA3659, dapD, murF, murE, lysA, dapF